One subsystem of AGORA2 Salmonella enterica subsp enterica serovar Agona str 48 E 08, a genome-scale metabolic model of Salmonella enterica subsp enterica serovar Agona str 48 E 08, version 2.01: 8 reactions and 20 genes.

- Acetyl-CoA + L-glutamate -> N-acetyl-L-glutamate(2-) + CoA + H+ in the cytosol. N-acetylglutamate synthase (EC 2.3.1.1), encoded by 1265675.3.848_1.peg.
- N(2)-acetyl-L-ornithine + H2O <-> Acetate + Ornithine in the cytosol. Acetylornithine deacetylase, reversible (EC 3.5.1.14, 3.5.1.16), encoded by 1265675.3.3164_10.peg or 1265675.3.33.peg or 1265675.3.3651.peg.
- L-arginine + Glycine <-> guanidinoacetic acid + Ornithine in the cytosol. Glycine Amidinotransferase, Cytosolic (EC 2.1.4.1), encoded by SA48_RS18660 or SA48_RS24550 or WP_000130175.1 or SA48_RS19695.
- Carbamoyl phosphate + Ornithine <-> L-citrulline + H+ + phosphate in the cytosol. ornithine carbamoyltransferase (EC 2.1.3.3), encoded by 1265675.3.4308_21.peg or 1265675.3.4314_21.peg.
- H+ + Ornithine -> CO2 + Putrescine in the cytosol. Ornithine Decarboxylase (EC 4.1.1.17), encoded by (WP_001292402.1 or WP_000839737.1 or SA48_RS11340 or SA48_RS08030) or (SA48_RS10860 or WP_000056587.1 or WP_000132306.1 or SA48_RS07665).
- S-Adenosylmethioninamine + Putrescine -> 5-Methylthioadenosine + H+ + Spermidine in the cytosol. Spermidine Synthase (EC 2.5.1.16), encoded by SA48_RS24270.
- 2-acetamido-5-oxopentanoate + NADP+ + phosphate <-> N-acetyl-L-gamma-glutamyl phosphate(3-) + H+ + NADPH in the cytosol. N-acetyl-g-glutamyl-phosphate reductase (EC 1.2.1.38), encoded by 1265675.3.3933_5.peg.
- L-Glutamate 5-semialdehyde -> 1-Pyrroline-5-carboxylate + H2O + H+ in the cytosol. L-Glutamate 5-Semialdehyde Dehydratase (Spontaneous), no gene assigned.

Genes: 1265675.3.848_1.peg, 1265675.3.3164_10.peg, 1265675.3.33.peg, 1265675.3.3651.peg, 1265675.3.3933_5.peg, SA48_RS18660, SA48_RS24550, WP_000130175.1, SA48_RS19695, 1265675.3.4308_21.peg, 1265675.3.4314_21.peg, WP_001292402.1, WP_000839737.1, SA48_RS11340, SA48_RS08030, SA48_RS10860, WP_000056587.1, WP_000132306.1, SA48_RS07665, SA48_RS24270

Subsystem: Urea cycle